One subsystem of Path2Models BMID000000142633, a genome-scale metabolic model of Mannheimia haemolytica USDA-ARS-USMARC-185: 35 reactions and 37 genes.
The model assigns no subsystems; reactions are grouped by the KEGG pathway of their KEGG reaction, so a group may be only a fragment of its pathway. Arrows are two-way because the pipeline did not curate directions.

1. acetyl-CoA:phosphate acetyltransferase, EC 2.3.1.8
   CoA + acetyl phosphate(2-) <=> acetyl-CoA(4-) + phosphate  (intracellular)
   Genes: D648_12910
   KEGG R00230

2. acetyl-CoA:enzyme N6-(dihydrolipoyl)lysine S-acetyltransferase, EC 2.3.1.12
   dihydrolipoylprotein + acetyl-CoA(4-) <=> CoA + [Dihydrolipoyllysine-residue acetyltransferase] S-acetyldihydrolipoyllysine  (intracellular)
   Genes: D648_11590 or D648_11580 or D648_11600
   KEGG R02569

3. R03270, EC 1.2.4.1
   H(+) + [Dihydrolipoyllysine-residue acetyltransferase] S-acetyldihydrolipoyllysine + Thiamine diphosphate <=> 2-Hydroxyethyl-ThPP + Enzyme N6-(lipoyl)lysine  (intracellular)
   Genes: D648_11580 or D648_11590 or D648_11600
   KEGG R03270

4. pyruvate:thiamin diphosphate acetaldehydetransferase (decarboxylating), EC 1.2.4.1, 2.2.1.6, 4.1.1.1
   H(+) + H(+) + pyruvate + Thiamine diphosphate <=> CO(2) + 2-Hydroxyethyl-ThPP  (intracellular)
   Genes: D648_11580 or D648_12880 or D648_12890 or D648_5590 or D648_5600 or D648_11590 or D648_11600
   KEGG R00014

5. ATP:oxaloacetate carboxy-lyase (transphosphorylating;phosphoenolpyruvate-forming), EC 4.1.1.49
   CO(2) + ADP + phosphoenolpyruvate <=> ATP + oxaloacetate  (intracellular)
   Genes: D648_10120 or D648_15910
   KEGG R00341

6. (S)-malate:NAD+ oxidoreductase, EC 1.1.1.299, 1.1.1.37, 1.1.1.38
   H(+) + NADH(2-) + oxaloacetate <=> NAD(+) + (S)-malate  (intracellular)
   Genes: D648_20230
   KEGG R00342

7. (S)-malate hydro-lyase (fumarate-forming), EC 4.2.1.2
   H2O + fumarate(2-) <=> (S)-malate  (intracellular)
   Genes: D648_24620
   KEGG R01082

8. (S)-Malate:NADP+ oxidoreductase(oxaloacetate-decarboxylating), EC 1.1.1.38, 1.1.1.39, 1.1.1.40, 4.1.1.3
   CO(2) + pyruvate + NADPH <=> NADP(+) + (S)-malate  (intracellular)
   Genes: D648_14910
   KEGG R00216

9. (S)-malate:NAD+ oxidoreductase (decarboxylating), EC 1.1.1.38, 1.1.1.39, 1.1.1.40, 4.1.1.3
   NAD(+) + (S)-malate <=> NADH(2-) + CO(2) + pyruvate  (intracellular)
   Genes: D648_14910
   KEGG R00214

10. phosphate:oxaloacetate carboxy-lyase (adding phosphate;phosphoenolpyruvate-forming), EC 4.1.1.31
   H(+) + oxaloacetate + phosphate <=> CO(2) + H2O + phosphoenolpyruvate  (intracellular)
   Genes: D648_15910 or D648_10120
   KEGG R00345

11. oxaloacetate carboxy-lyase (pyruvate-forming), EC 1.1.1.38, 1.1.1.40, 4.1.1.-, 4.1.1.3
   H(+) + oxaloacetate <=> CO(2) + pyruvate  (intracellular)
   Genes: D648_4970 or D648_4980 or D648_4990
   KEGG R00217, R00219

12. pyruvate:ferredoxin 2-oxidoreductase (CoA-acetylating), EC 1.2.7.-, 1.2.7.1
   H(+) + CO(2) + reduced ferredoxin + acetyl-CoA(4-) <=> CoA + oxidized ferredoxin + pyruvate  (intracellular)
   Genes: D648_11580 or D648_11590 or D648_11600 or D648_5910
   KEGG R01196

13. ATP:pyruvate 2-O-phosphotransferase, EC 2.7.1.40
   pyruvate + ATP <=> H(+) + ADP + phosphoenolpyruvate  (intracellular)
   Genes: D648_18920 or D648_7800
   KEGG R00200

14. NTP:pyruvate O2-phosphotransferase, EC 2.7.1.40
   pyruvate + ribonucleoside triphosphate <=> ribonucleoside diphosphate + phosphoenolpyruvate  (intracellular)
   Genes: D648_18920
   KEGG R02320

15. GTP:oxaloacetate carboxy-lyase (adding GTP;phosphoenolpyruvate-forming), EC 4.1.1.32
   H(+) + oxaloacetate + GTP <=> CO(2) + GDP(2-) + phosphoenolpyruvate  (intracellular)
   Genes: D648_10120 or D648_15910
   KEGG R00431

16. ITP:oxaloacetate carboxy-lyase (adding ITP; phosphoenolpyruvate-forming), EC 4.1.1.32, 4.1.1.49
   H(+) + CO(2) + phosphoenolpyruvate + IDP <=> ITP(3-) + oxaloacetate  (intracellular)
   Genes: D648_10120 or D648_15910
   KEGG R00726

17. (S)-Lactate:oxaloacetate oxidoreductase, EC 1.1.99.7
   pyruvate + (S)-malate <=> (S)-lactate + oxaloacetate  (intracellular)
   Genes: D648_23080
   KEGG R01447

18. (S)-lactaldehyde:NAD+ oxidoreductase, EC 1.2.1.-, 1.2.1.21, 1.2.1.22
   H2O + (S)-lactaldehyde + NAD(+) <=> 2 H(+) + NADH(2-) + (S)-lactate  (intracellular)
   Genes: D648_850
   KEGG R01446

19. (S)-Lactate:ferricytochrome-c 2-oxidoreductase, EC 1.1.2.3
   2 H(+) + pyruvate + 2 ferrocytochrome c <=> (S)-lactate + 2 ferricytochrome c  (intracellular)
   Genes: D648_23080
   KEGG R00196

20. (S)-Lactate:NAD+ oxidoreductase, EC 1.1.1.27
   H(+) + NADH(2-) + pyruvate <=> (S)-lactate + NAD(+)  (intracellular)
   Genes: D648_23080
   KEGG R00703

21. enzyme N6-(dihydrolipoyl)lysine:NAD+ oxidoreductase, EC 1.8.1.4
   H(+) + NADH(2-) + Enzyme N6-(lipoyl)lysine <=> dihydrolipoylprotein + NAD(+)  (intracellular)
   Genes: D648_11600 or D648_14820 or D648_14830 or D648_11580 or D648_11590
   KEGG R07618

22. pyruvaldehyde:NAD+ oxidoreductase, EC 1.2.1.22, 1.2.1.23, 1.2.1.8
   H2O + methylglyoxal + NAD(+) <=> 2 H(+) + NADH(2-) + pyruvate  (intracellular)
   Genes: D648_850
   KEGG R00203

23. (R)-Lactate:NAD+ oxidoreductase, EC 1.1.1.28
   H(+) + NADH(2-) + pyruvate <=> (R)-lactate + NAD(+)  (intracellular)
   Genes: D648_11380
   KEGG R00704

24. acetaldehyde:NAD+ oxidoreductase (CoA-acetylating), EC 1.2.1.10
   H(+) + NADH(2-) + acetyl-CoA(4-) <=> CoA + acetaldehyde + NAD(+)  (intracellular)
   Genes: D648_17620
   KEGG R00228

25. Acetyl-CoA:formate C-acetyltransferase, EC 1.97.1.4, 2.3.1.54
   CoA + pyruvate <=> acetyl-CoA(4-) + formate  (intracellular)
   Genes: D648_5910 or D648_11580 or D648_11590 or D648_11600
   KEGG R00212

26. acetyl-CoA:3-methyl-2-oxobutanoate C-acetyltransferase (thioester-hydrolysing, carboxymethyl-forming), EC 2.3.3.13, 4.1.3.12
   H2O + acetyl-CoA(4-) + 3-methyl-2-oxobutanoate <=> H(+) + CoA + (2S)-2-isopropylmalate(2-)  (intracellular)
   Genes: D648_8420
   KEGG R01213

27. Acetyl-CoA:carbon-dioxide ligase (ADP-forming), EC 6.4.1.2
   H(+) + malonyl-CoA(5-) + ADP + phosphate <=> acetyl-CoA(4-) + ATP + bicarbonate  (intracellular)
   Genes: D648_13350 or D648_24280 or D648_2620 or D648_2630
   KEGG R00742

28. Pyruvate:carbon-dioxide ligase (ADP-forming), EC 6.4.1.1
   pyruvate + ATP + bicarbonate <=> H(+) + oxaloacetate + ADP + phosphate  (intracellular)
   Genes: D648_4970 or D648_4980 or D648_4990
   KEGG R00344

29. (S)-malate:NADP+ oxidoreductase, EC 1.1.1.299, 1.1.1.82
   H(+) + oxaloacetate + NADPH <=> NADP(+) + (S)-malate  (intracellular)
   Genes: D648_20230
   KEGG R00343

30. ATP:pyruvate,water phosphotransferase, EC 2.7.9.2
   H2O + pyruvate + ATP <=> 2 H(+) + AMP + phosphoenolpyruvate + phosphate  (intracellular)
   Genes: D648_18920
   KEGG R00199

31. ATP:acetate phosphotransferase, EC 2.7.2.1, 2.7.2.15
   acetyl phosphate(2-) + ADP <=> acetate + ATP  (intracellular)
   Genes: D648_12920
   KEGG R00315

32. Acetyl phosphate phosphohydrolase, EC 3.6.1.7
   H2O + acetyl phosphate(2-) <=> H(+) + acetate + phosphate  (intracellular)
   Genes: D648_5270
   KEGG R00317

33. diphosphate:acetate phosphotransferase, EC 2.7.2.12
   acetyl phosphate(2-) + phosphate <=> diphosphate(3-) + acetate  (intracellular)
   Genes: D648_12920
   KEGG R00320

34. (R)-S-Lactoylglutathione methylglyoxal-lyase (isomerizing), EC 4.4.1.5
   methylglyoxal + glutathione <=> (R)-S-lactoylglutathionate(1-)  (intracellular)
   Genes: D648_19000
   KEGG R02530

35. Succinate:ubiquinone oxidoreductase, EC 1.3.5.1
   succinate(2-) + Ubiquinone <=> Ubiquinol + fumarate(2-)  (intracellular)
   Genes: D648_24680 or D648_24690 or D648_24700 or D648_24710
   KEGG R02164

Subsystem: Pyruvate metabolism